Generated by homology with MetaCyc database (JunGeng/Microbiota-D3): L-tryptophan biosynthesis
Organism: Streptococcus mutans UA159
6 reactions and 7 genes.

1. anthranilate synthase (ANTHRANSYN-RXN), EC 4.1.3.27
   chorismate + L-glutamine <-> anthranilate + L-glutamate + H+ + pyruvate  (system)
   Genes: NP_720969.1 or NP_720970.1 or NP_720971.1

2. anthranilate phosphoribosyl transferase;anthranilate phosphoribosyltransferase (PRTRANS-RXN), EC 2.4.2.18
   N-(5-phosphoribosyl)-anthranilate + diphosphate <-> anthranilate + 5-phospho-alpha-D-ribose 1-diphosphate  (system)
   Genes: NP_720971.1

3. phosphoribosylanthranilate isomerase (PRAISOM-RXN), EC 5.3.1.24
   N-(5-phosphoribosyl)-anthranilate -> 1-(o-carboxyphenylamino)-1'-deoxyribulose 5'-phosphate  (system)
   Genes: NP_720973.1

4. indole-3-glycerol phosphate synthase (IGPSYN-RXN), EC 4.1.1.48
   1-(o-carboxyphenylamino)-1'-deoxyribulose 5'-phosphate + H+ -> CO2 + (1S,2R)-1-C-(indol-3-yl)glycerol 3-phosphate + H2O  (system)
   Genes: NP_720972.1

5. Indole-3-glycerol phosphate lyase;;indoleglycerol phosphate aldolase;indole-3-glycerol phosphate lyase (RXN0-2381), EC 4.1.2.8
   (1S,2R)-1-C-(indol-3-yl)glycerol 3-phosphate <-> D-glyceraldehyde 3-phosphate + indole  (system)
   Genes: NP_720975.1

6. tryptophan synthase;tryptophan synthase beta subunit dimer (RXN0-2382), EC 4.2.1.122
   indole + L-serine -> L-tryptophan + H2O  (system)
   Genes: NP_720974.1